Phosphotransferase system (PTS) - Escherichia coli UM146
KEGG pathway elu02060
Organism: Escherichia coli UM146 (Prokaryotes > Bacteria > Enterobacteria > Escherichia)
The steps and any description are KEGG's general ones. This genome's genes are matched to them by orthology.
Class: Environmental Information Processing > Membrane transport

The phosphoenolpyruvate (PEP)-dependent phosphotransferase system (PTS) is a major mechanism used by bacteria for uptake of carbohydrates, particularly hexoses, hexitols, and disaccharides, where the source of energy is from PEP. The PTS consists of two general components, enzyme I (EI) and histidine phosphocarrier protein (HPr), and of membrane-bound sugar specific permeases (enzymes II). Each enzyme II (EII) complex consists of one or two hydrophobic integral membrane domains (domains C and D) and two hydrophilic domains (domains A and B). EII complexes may exist as distinct proteins or as a single multidomain protein. The PTS catalyzes the uptake of carbohydrates and their conversion into their respective phosphoesters during transport. There are four successive phosphoryl transfers in the PTS. Initial autophosphorylation of EI, using PEP as a substrate, is followed by transfer of the phosphoryl group from EI to HPr. EIIA catalyzes the self-phosphoryl transfer from HPr after which the phosphoryl group is transferred to histidine or cysteine residues of EIIB. The sugar is transported through the membrane-bound EIIC and is phosphorylated by the appropriate sugar-specific EIIB.

## Interactions and regulation (reference wiring, genes placed by orthology)
* Key: -> activation, -| inhibition, => induced expression, =| repressed expression, --- binding, -+- dissociation, ..> indirect effect, -/- lost interaction, ... state change.
* UM146_04540 [ptsI] -> UM146_17565 [ptsH]/UM146_04545 [ptsH] (phosphorylation)
* UM146_17565 [ptsH]/UM146_04545 [ptsH] -> the complex of UM146_04535 [crr] + UM146_11820 [ptsG]; UM146_14210 [nagE]; the complex of UM146_02355 [malX]/UM146_09050 [malX] + UM146_04535 [crr]; UM146_18800 [bglF]; the complex of UM146_03015 [ascF] + UM146_04535 [crr]; the complex of UM146_21465 [treB] + UM146_04535 [crr]; the complex of murP + UM146_04535 [crr]; the complex of UM146_08465 [celB]/UM146_09340 [celB] + UM146_08460 [celA]/UM146_09335 [celA] + UM146_08470 [celC]/UM146_09345 [celC]; cmtB/UM146_01855 [mtlA]/UM146_18140 [mtlA]; the complex of UM146_08075 [manZ] + UM146_08080 [manY] + UM146_08085 [manX]; the complex of UM146_20195 [sorM] + UM146_20200 [sorA] + UM146_20205 [sorB] + UM146_20210 [sorF]; the complex of UM146_00695 [agaV] + UM146_00685 [agaE] + UM146_00690 [agaW] + UM146_00680 [agaF]; the complex of UM146_00660 [agaB] + UM146_00680 [agaF] + UM146_00650 [agaD] + UM146_00655 [agaC]; the complex of UM146_03075 [srlE] + UM146_03070 [srlB] + UM146_03080 [srlA]; the complex of UM146_17550 [gatB]/UM146_06325 [gatB] + UM146_17555 [gatC]/UM146_06330 [gatC] + UM146_17545 [gatA]/UM146_06320 [gatA]; the complex of ulaA + UM146_21215 [ulaC] + UM146_21210 [ulaB]; the complex of UM146_17405 [dgaB] + UM146_17400 [dgaA] + UM146_17415 [dgaD] + UM146_17410 [dgaC]; UM146_19315 [ptsG] (phosphorylation)
* The complex of UM146_04535 [crr] + UM146_11820 [ptsG] is linked to D-Glucose 6-phosphate (relation type not given)
* The complex of UM146_08075 [manZ] + UM146_08080 [manY] + UM146_08085 [manX] is linked to D-Mannose 6-phosphate (relation type not given)
* UM146_19315 [ptsG] is linked to D-Glucose 6-phosphate (relation type not given)
* UM146_14210 [nagE] is linked to N-Acetyl-D-glucosamine 6-phosphate (relation type not given)
* The complex of UM146_02355 [malX]/UM146_09050 [malX] + UM146_04535 [crr] is linked to Maltose 6'-phosphate/D-Glucose 6-phosphate (relation type not given)
* The complex of UM146_20195 [sorM] + UM146_20200 [sorA] + UM146_20205 [sorB] + UM146_20210 [sorF] is linked to Sorbose 1-phosphate (relation type not given)
* UM146_18800 [bglF] is linked to Arbutin 6-phosphate/Salicin 6-phosphate (relation type not given)
* The complex of UM146_03015 [ascF] + UM146_04535 [crr] is linked to Arbutin 6-phosphate/Salicin 6-phosphate/6-Phospho-beta-D-glucosyl-(1,4)-D-glucose (relation type not given)
* The complex of UM146_00660 [agaB] + UM146_00680 [agaF] + UM146_00650 [agaD] + UM146_00655 [agaC] is linked to D-Galactosamine 6-phosphate (relation type not given)
* The complex of UM146_00695 [agaV] + UM146_00685 [agaE] + UM146_00690 [agaW] + UM146_00680 [agaF] is linked to N-Acetyl-D-galactosamine 6-phosphate (relation type not given)
* The complex of murP + UM146_04535 [crr] is linked to N-Acetylmuramic acid 6-phosphate (relation type not given)
* The complex of UM146_21465 [treB] + UM146_04535 [crr] is linked to alpha,alpha'-Trehalose 6-phosphate (relation type not given)
* The complex of UM146_17405 [dgaB] + UM146_17400 [dgaA] + UM146_17415 [dgaD] + UM146_17410 [dgaC] is linked to D-Glucosaminate-6-phosphate (relation type not given)
* The complex of UM146_17550 [gatB]/UM146_06325 [gatB] + UM146_17555 [gatC]/UM146_06330 [gatC] + UM146_17545 [gatA]/UM146_06320 [gatA] is linked to Galactitol 1-phosphate (relation type not given)
* The complex of UM146_03075 [srlE] + UM146_03070 [srlB] + UM146_03080 [srlA] is linked to Sorbitol 6-phosphate (relation type not given)
* cmtB/UM146_01855 [mtlA]/UM146_18140 [mtlA] is linked to D-Mannitol 1-phosphate (relation type not given)
* The complex of ulaA + UM146_21215 [ulaC] + UM146_21210 [ulaB] is linked to L-Ascorbate 6-phosphate (relation type not given)
* The complex of UM146_08465 [celB]/UM146_09340 [celB] + UM146_08460 [celA]/UM146_09335 [celA] + UM146_08470 [celC]/UM146_09345 [celC] is linked to N,N'-Diacetylchitobiose 6'-phosphate/6-Phospho-beta-D-glucosyl-(1,4)-D-glucose (relation type not given)
* UM146_04540 [ptsI] -> UM146_05950 [fruB] group (UM146_05950 [fruB], UM146_22315 [fruB], UM146_17565 [ptsH], UM146_04545 [ptsH]) (phosphorylation)
* UM146_05950 [fruB] group -> UM146_05960 [fruA] group (UM146_05960 [fruA], UM146_18455 [fruA], UM146_18460 [fruAb], UM146_18465 [fruB]) (phosphorylation)
* D-Glucose is linked to the complex of UM146_04535 [crr] + UM146_11820 [ptsG] (relation type not given)
* D-Mannose is linked to the complex of UM146_08075 [manZ] + UM146_08080 [manY] + UM146_08085 [manX] (relation type not given)
* fruK is linked to beta-D-Fructose 1,6-bisphosphate (relation type not given)
* N-Acetyl-D-glucosamine is linked to UM146_14210 [nagE] (relation type not given)
* Maltose/D-Glucose is linked to the complex of UM146_02355 [malX]/UM146_09050 [malX] + UM146_04535 [crr] (relation type not given)
* D-Glucose/D-Glucoside is linked to UM146_19315 [ptsG] (relation type not given)
* Sorbose is linked to the complex of UM146_20195 [sorM] + UM146_20200 [sorA] + UM146_20205 [sorB] + UM146_20210 [sorF] (relation type not given)
* UM146_02280 [ptsP] -> UM146_00350 [ptsO] (phosphorylation)
* UM146_00350 [ptsO] -> UM146_00360 [ptsN] (phosphorylation)
* Arbutin/Salicin is linked to UM146_18800 [bglF] (relation type not given)
* Arbutin/Salicin/Cellobiose is linked to the complex of UM146_03015 [ascF] + UM146_04535 [crr] (relation type not given)
* N-Acetyl-D-galactosamine is linked to the complex of UM146_00695 [agaV] + UM146_00685 [agaE] + UM146_00690 [agaW] + UM146_00680 [agaF] (relation type not given)
* D-Galactosamine is linked to the complex of UM146_00660 [agaB] + UM146_00680 [agaF] + UM146_00650 [agaD] + UM146_00655 [agaC] (relation type not given)
* Nitrogen is linked to UM146_00360 [ptsN] (relation type not given)
* alpha,alpha-Trehalose is linked to the complex of UM146_21465 [treB] + UM146_04535 [crr] (relation type not given)
* N-Acetylmuramate is linked to the complex of murP + UM146_04535 [crr] (relation type not given)
* D-Sorbitol is linked to the complex of UM146_03075 [srlE] + UM146_03070 [srlB] + UM146_03080 [srlA] (relation type not given)
* Galactitol is linked to the complex of UM146_17550 [gatB]/UM146_06325 [gatB] + UM146_17555 [gatC]/UM146_06330 [gatC] + UM146_17545 [gatA]/UM146_06320 [gatA] (relation type not given)
* 2-Amino-2-deoxy-D-gluconate is linked to the complex of UM146_17405 [dgaB] + UM146_17400 [dgaA] + UM146_17415 [dgaD] + UM146_17410 [dgaC] (relation type not given)
* Mannitol is linked to cmtB/UM146_01855 [mtlA]/UM146_18140 [mtlA] (relation type not given)
* Ascorbate is linked to the complex of ulaA + UM146_21215 [ulaC] + UM146_21210 [ulaB] (relation type not given)
* Cellobiose/Chitobiose is linked to the complex of UM146_08465 [celB]/UM146_09340 [celB] + UM146_08460 [celA]/UM146_09335 [celA] + UM146_08470 [celC]/UM146_09345 [celC] (relation type not given)

## Genes
* UM146_04540: phosphoenolpyruvate-protein phosphotransferase [K08483; EC 2.7.3.9]
* UM146_17565: putative phosphocarrier HPr protein of a carbohydrate phosphotransferase system [K02784]
* UM146_04545: phosphohistidinoprotein-hexose phosphotransferase component of PTS system (Hpr) [K02784]
* UM146_19315: fused glucose-specific PTS enzymes: IIBcomponent and IIC component [K20118; EC 2.7.1.199]
* UM146_04535: glucose-specific PTS system component [K02777; EC 2.7.1.-]
* UM146_11820: glucose-specific PTS system IIBC components [K02779; EC 2.7.1.199]
* UM146_14210: N-acetyl glucosamine specific PTS system components IIABC [K02804; EC 2.7.1.193]
* UM146_02355: Phosphotransferase system system, maltose and glucose-specific IIABC component [K02791; EC 2.7.1.199, 2.7.1.208]
* UM146_09050: bifunctional maltose and glucose-specific PTS system components IICB [K02791; EC 2.7.1.199, 2.7.1.208]
* UM146_18800: beta-glucoside-specific PTS system components IIABC [K02757; EC 2.7.1.-]
* UM146_03015: cellobiose/arbutin/salicin-specific PTS system components IIBC [K02753; EC 2.7.1.-]
* UM146_21465: trehalose(maltose)-specific PTS system components IIBC [K02819; EC 2.7.1.201]
* murP (UM146_04485): N-acetylmuramic acid phosphotransfer permease [K11192; EC 2.7.1.192]
* cmtB (UM146_01850): putative mannitol phosphotransferase subunit EIIA [K02798; EC 2.7.1.197]
* UM146_01855: fused mannitol-specific PTS enzymes: IIB component; IIC component [K02800; EC 2.7.1.197]
* UM146_18140: fused mannitol-specific PTS enzymes: IIA components; IIB components; IIC components [K02800; EC 2.7.1.197]
* UM146_08470: N,N'-diacetylchitobiose-specific PTS system transporter subunit IIA [K02759; EC 2.7.1.196, 2.7.1.205]
* UM146_09345: putative phosphotransferase system PTS, lactose/cellobiose-specific IIA subunit [K02759; EC 2.7.1.196, 2.7.1.205]
* UM146_08460: N,N'-diacetylchitobiose-specific PTS system transporter subunit IIB [K02760; EC 2.7.1.196, 2.7.1.205]
* UM146_09335: putative cellobiose-specific phosphotransferase enzyme IIB component [K02760; EC 2.7.1.196, 2.7.1.205]
* UM146_08465: N,N'-diacetylchitobiose-specific PTS system transporter subunit IIC [K02761]
* UM146_09340: putative phosphotransferase system IIC component [K02761]
* UM146_08085: fused mannose-specific PTS enzymes: IIA component; IIB component [K02794; EC 2.7.1.191]
* UM146_08080: PTS enzyme IIC, mannose-specific [K02795]
* UM146_08075: mannose-specific PTS system protein IID [K02796]
* UM146_20210: sorbose-specific phosphotransferase enzyme IIA component (PTS system) [K02812; EC 2.7.1.206]
* UM146_20205: sorbose-specific phosphotransferase enzyme IIB component (PTS system) [K02813; EC 2.7.1.206]
* UM146_20200: sorbose permease IIC component (PTS system) [K02814]
* UM146_20195: sorbose permease IID component [K02815]
* UM146_00680: PTS system, mannose/sorbose-specific, IIA component [K02744; EC 2.7.1.-]
* UM146_00695: N-acetylgalactosamine-specific PTS system transporter subunit IIB [K02745; EC 2.7.1.-]
* UM146_00690: N-acetylgalactosamine-specific enzyme IIC component of PTS [K02746]
* UM146_00685: putative hexose/hexosamine family PTS permease IID component [K02747]
* UM146_00660: N-acetylgalactosamine-specific PTS system transporter subunit IIB [K10984; EC 2.7.1.-]
* UM146_00655: N-acetylgalactosamine-specific PTS system transporter subunit IIC [K10985]
* UM146_00650: N-acetylgalactosamine-specific PTS system transporter subunit IID [K10986]
* UM146_17400: putative component of a paralog of phosphotransferase system, mannose/fructose-specific component IIA [K17464; EC 2.7.1.203]
* UM146_17405: putative component of a paralog of phosphotransferase system, mannose/fructose-specific component IIA [K17465; EC 2.7.1.203]
* UM146_17410: putative phosphotransferase system enzyme IIC [K17466]
* UM146_17415: putative phosphotransferase system enzyme IID [K17467]
* UM146_03070: glucitol/sorbitol-specific PTS system component IIA [K02781; EC 2.7.1.198]
* UM146_03075: glucitol/sorbitol-specific enzyme IIB component of PTS [K02782; EC 2.7.1.198]
* UM146_03080: glucitol/sorbitol-specific enzyme IIC component of PTS [K02783]
* UM146_17545: putative phosphotransferase system enzyme subunit IIA [K02773; EC 2.7.1.200]
* UM146_06320: galactitol-specific PTS system component IIA [K02773; EC 2.7.1.200]
* UM146_17550: putative phosphotransferase system enzyme IIB [K02774; EC 2.7.1.200]
* UM146_06325: galactitol-specific PTS system component IIB [K02774; EC 2.7.1.200]
* UM146_17555: putative phosphotransferase system permease component IIC [K02775]
* UM146_06330: PTS system, galactitol-specific IIC component [K02775]
* UM146_21215: L-ascorbate-specific enzyme IIA component of PTS [K02821; EC 2.7.1.194]
* UM146_21210: L-ascorbate-specific enzyme IIB component of PTS [K02822; EC 2.7.1.194]
* ulaA (UM146_21205): ascorbate-specific PTS system enzyme IIC [K03475]
* UM146_05950: bifunctional fructose-specific PTS IIA/HPr protein [K11183; EC 2.7.1.202]
* UM146_22315: putative phosphoenolpyruvate-protein phosphoryltransferase PptE [K23993; EC 2.7.3.9, 2.7.1.202]
* UM146_05960: fructose-specific PTS system IIBC component [K02770; EC 2.7.1.202]
* UM146_18455: putative PTS enzyme-II fructose [K02770; EC 2.7.1.202]
* UM146_18460: putative phosphotransferase system, fructose-specific IIB subunit [K02769; EC 2.7.1.202]
* UM146_18465: putative phosphotransferase system (PTS), fructose-specific IIA component [K02768; EC 2.7.1.202]
* fruK (UM146_05955): 1-phosphofructokinase [K00882; EC 2.7.1.56]
* UM146_02280: fused phosphoenolpyruvate-protein phosphotransferase PtsP/GAF domain protein [K08484; EC 2.7.3.9]
* UM146_00350: phosphohistidinoprotein-hexose phosphotransferase component of N-regulated PTS system (Npr) [K08485]
* UM146_00360: PTS IIA-like nitrogen-regulatory protein PtsN [K02806; EC 2.7.1.-]

## Compounds on the reference map, across all species
Pyruvate; D-Glucose; Ascorbate; Phosphoenolpyruvate; Sucrose; D-Glucose 6-phosphate; D-Fructose; D-Galactose; N-Acetyl-D-glucosamine; D-Mannose; Cellobiose; Maltose; Lactose; D-Mannose 6-phosphate; D-Glucosamine; D-Glucosamine 6-phosphate; D-Fructose 1,6-bisphosphate; N-Acetyl-D-glucosamine 6-phosphate; Mannitol; D-Mannitol 1-phosphate; alpha,alpha'-Trehalose 6-phosphate; Nitrogen; D-Sorbitol; alpha,alpha-Trehalose; D-Fructose 1-phosphate; Sorbitol 6-phosphate; D-Galactose 6-phosphate; N-Acetyl-D-galactosamine; Salicin; Sorbose; Chitobiose; Galactitol; D-Glucoside; D-Galactosamine; N-Acetylmuramate; Sorbose 1-phosphate; Maltose 6'-phosphate; 2-Amino-2-deoxy-D-gluconate; 6-Phospho-beta-D-glucosyl-(1,4)-D-glucose; Lactose 6'-phosphate; Arbutin; Arbutin 6-phosphate; Salicin 6-phosphate; Galactitol 1-phosphate; N-Acetyl-D-galactosamine 6-phosphate; D-Galactosamine 6-phosphate; 2-O-(alpha-D-Mannosyl)-D-glycerate; L-Ascorbate 6-phosphate; Fructoselysine; Fructoselysine 6-phosphate; Sucrose 6-phosphate; N-Acetylmuramic acid 6-phosphate; 2-O-(6-Phospho-alpha-mannosyl)-D-glycerate; D-Glucosaminate-6-phosphate; Glucoselysine; Glucoselysine-6-phosphate; N,N'-Diacetylchitobiose 6'-phosphate

## Related pathways
* Fructose and mannose metabolism
